One subsystem of SRR9206395.asm1 (Gibbons-Lab/2021_microbiome_course_data), a genome-scale metabolic model of an organism or community that the file does not name: 17 reactions and 22 genes.
The model file names no subsystems; reactions are grouped by the subsystem or pathway that their identifiers have in BiGG, VMH, KEGG or MetaCyc, so a group may be only a fragment of its pathway.

1. Aminopropanol dehydrogenase reversible, EC 1.1.1.75, 2.3.1.37
   Aminoacetone + H+ + NADH <-> 1-Aminopropan-2-ol + NAD+  (cytosol)
   Rhea 16517, 16518; KEGG R03759; MetaNetX MNXR95894

2. Aspartate kinase, EC 2.7.2.4
   L-Aspartate + ATP <-> 4-Phospho-L-aspartate + ADP  (cytosol)
   Genes: k141_25_204 or k141_25_236 or k141_34_108
   Rhea 23776, 23777; KEGG R00480; MetaNetX MNXR96085

3. Aspartate-semialdehyde dehydrogenase, EC 1.2.1.11
   L-Aspartate 4-semialdehyde + NADP+ + Phosphate <-> 4-Phospho-L-aspartate + H+ + NADPH  (cytosol)
   Genes: k141_25_350
   Rhea 24284, 24285; KEGG R02291; MetaNetX MNXR96039

4. L-allo-threonine dehydrogenase, EC 1.1.1.381
   L-Allo-threonine + NADP+ <-> L-2-Amino-3-oxobutanoate + H+ + NADPH  (cytosol)
   Genes: k141_53_120
   Rhea 30055, 30056; KEGG R10851; MetaNetX MNXR96121

5. Homoserine dehydrogenase (NADPH), EC 1.1.1.3
   L-Homoserine + NADP+ <-> L-Aspartate 4-semialdehyde + H+ + NADPH  (cytosol)
   Genes: k141_25_204
   Rhea 15761, 15762; KEGG R01775; MetaNetX MNXR100734

6. Dihydrodipicolinate synthase
   L-Aspartate 4-semialdehyde + Pyruvate -> 2,3-Dihydrodipicolinate + 2 H2O + H+  (cytosol)
   Genes: k141_19_118
   Rhea 14845, 14846; MetaNetX MNXR125801

7. Dihydrodipicolinate reductase (NADPH), EC 1.3.1.26
   2,3-Dihydrodipicolinate + H+ + NADPH -> NADP+ + 2,3,4,5-Tetrahydrodipicolinate  (cytosol)
   Genes: k141_17_157
   MetaNetX MNXR134418

8. Tetrahydrodipicolinate succinylase, EC 2.3.1.117
   H2O + Succinyl-CoA + 2,3,4,5-Tetrahydrodipicolinate -> CoA + N-Succinyl-2-L-amino-6-oxoheptanedioate  (cytosol)
   Genes: k141_28_84 or k141_45_53
   Rhea 17325, 17326; KEGG R04365; MetaNetX MNXR104806

9. Succinyldiaminopimelate transaminase, EC 2.6.1.17
   2-Oxoglutarate + N-Succinyl-LL-2,6-diaminoheptanedioate <-> L-Glutamate + N-Succinyl-2-L-amino-6-oxoheptanedioate  (cytosol)
   Genes: k141_18_29 or k141_25_217 or k141_25_278 or k141_34_233 or k141_39_204
   Rhea 11960, 11961; KEGG R04475; MetaNetX MNXR104301

10. Phospho-L-threonine phosphatase (periplasmic), EC 3.1.3
   H2O + L-Threonine O-3-phosphate -> Phosphate + L-Threonine  (periplasm)
   Genes: k141_46_34
   Rhea 30579, 30580; MetaNetX MNXR103332

11. Succinyl-diaminopimelate desuccinylase, EC 3.5.1.18
   H2O + N-Succinyl-LL-2,6-diaminoheptanedioate -> LL-2,6-Diaminoheptanedioate + Succinate  (cytosol)
   Genes: k141_40_92
   Rhea 22608, 22609; KEGG R02734; MetaNetX MNXR104300

12. Diaminopimelate epimerase, EC 5.1.1.7
   LL-2,6-Diaminoheptanedioate <-> Meso-2,6-Diaminoheptanedioate  (cytosol)
   Genes: k141_24_75
   Rhea 15393, 15394; KEGG R02735; MetaNetX MNXR97143

13. Diaminopimelate decarboxylase, EC 4.1.1.20
   Meso-2,6-Diaminoheptanedioate + H+ -> CO2 + L-Lysine  (cytosol)
   Genes: k141_34_107
   Rhea 15101, 15102; KEGG R00451; MetaNetX MNXR97141

14. Lysine decarboxylase, EC 4.1.1.18
   H+ + L-Lysine -> 1,5-Diaminopentane + CO2  (cytosol)
   Genes: k141_49_17
   Rhea 22352, 22353; KEGG R00462; MetaNetX MNXR101256

15. L-allo-Threonine Aldolase
   L-Allo-threonine -> Acetaldehyde + Glycine  (cytosol)
   Genes: k141_35_25 or k141_39_360

16. Threonine synthase, EC 4.2.3.1
   H2O + O-Phospho-L-homoserine -> Phosphate + L-Threonine  (cytosol)
   Genes: k141_25_202
   Rhea 10840, 10841; KEGG R01466; MetaNetX MNXR104846

17. Threonine aldolase, EC 4.1.2.48, 4.1.2.5
   L-Threonine -> Acetaldehyde + Glycine  (cytosol)
   Genes: k141_35_25 or k141_39_360
   Rhea 19625, 19626; KEGG R00751; MetaNetX MNXR104833

Subsystem: Threonine and Lysine Metabolism